SLIME reaction in Saccharomyces cerevisiae S288C (part 2 of 2)
Subsystem of The Consensus Genome-Scale Metabolic Model of Yeast (hongzhonglu/digital_cell_course), a genome-scale metabolic model of Saccharomyces cerevisiae S288C. It holds 188 reactions.

96. triglyceride (1-16:0, 2-18:1, 3-18:1) [endoplasmic reticulum membrane] SLIME rxn (r_4031)
   triglyceride (1-16:0, 2-18:1, 3-18:1) [endoplasmic reticulum membrane] → 0.859411 triglyceride backbone [endoplasmic reticulum membrane] + 0.256429 C16:0 chain [cytoplasm] + 0.564934 C18:1 chain [cytoplasm]
   Note: pseudo-reaction part of the SLIMEr formalism (PR #112); units in mg/gDWh

97. triglyceride (1-16:1, 2-16:1, 3-18:1) [endoplasmic reticulum membrane] SLIME rxn (r_4032)
   triglyceride (1-16:1, 2-16:1, 3-18:1) [endoplasmic reticulum membrane] → 0.829342 triglyceride backbone [endoplasmic reticulum membrane] + 0.508826 C16:1 chain [cytoplasm] + 0.282467 C18:1 chain [cytoplasm]
   Note: pseudo-reaction part of the SLIMEr formalism (PR #112); units in mg/gDWh

98. triglyceride (1-16:1, 2-18:1, 3-18:1) [endoplasmic reticulum membrane] SLIME rxn (r_4033)
   triglyceride (1-16:1, 2-18:1, 3-18:1) [endoplasmic reticulum membrane] → 0.857395 triglyceride backbone [endoplasmic reticulum membrane] + 0.254413 C16:1 chain [cytoplasm] + 0.564934 C18:1 chain [cytoplasm]
   Note: pseudo-reaction part of the SLIMEr formalism (PR #112); units in mg/gDWh

99. triglyceride (1-18:0, 2-16:1, 3-18:1) [endoplasmic reticulum membrane] SLIME rxn (r_4034)
   triglyceride (1-18:0, 2-16:1, 3-18:1) [endoplasmic reticulum membrane] → 0.859411 triglyceride backbone [endoplasmic reticulum membrane] + 0.254413 C16:1 chain [cytoplasm] + 0.284483 C18:0 chain [cytoplasm] + 0.282467 C18:1 chain [cytoplasm]
   Note: pseudo-reaction part of the SLIMEr formalism (PR #112); units in mg/gDWh

100. triglyceride (1-18:0, 2-18:1, 3-18:1) [endoplasmic reticulum membrane] SLIME rxn (r_4035)
   triglyceride (1-18:0, 2-18:1, 3-18:1) [endoplasmic reticulum membrane] → 0.887465 triglyceride backbone [endoplasmic reticulum membrane] + 0.284483 C18:0 chain [cytoplasm] + 0.564934 C18:1 chain [cytoplasm]
   Note: pseudo-reaction part of the SLIMEr formalism (PR #112); units in mg/gDWh

101. triglyceride (1-18:1, 2-16:1, 3-18:1) [endoplasmic reticulum membrane] SLIME rxn (r_4036)
   triglyceride (1-18:1, 2-16:1, 3-18:1) [endoplasmic reticulum membrane] → 0.857395 triglyceride backbone [endoplasmic reticulum membrane] + 0.254413 C16:1 chain [cytoplasm] + 0.564934 C18:1 chain [cytoplasm]
   Note: pseudo-reaction part of the SLIMEr formalism (PR #112); units in mg/gDWh

102. triglyceride (1-18:1, 2-18:1, 3-18:1) [endoplasmic reticulum membrane] SLIME rxn (r_4037)
   triglyceride (1-18:1, 2-18:1, 3-18:1) [endoplasmic reticulum membrane] → 0.885449 triglyceride backbone [endoplasmic reticulum membrane] + 0.8474 C18:1 chain [cytoplasm]
   Note: pseudo-reaction part of the SLIMEr formalism (PR #112); units in mg/gDWh

103. ceramide-1 (C24) [Golgi] SLIME rxn (r_4066)
   ceramide-1 (C24) [Golgi] → 0.652142 ceramide backbone [Golgi] + 0.284483 C18:0 chain [cytoplasm] + 0.368644 C24:0 chain [cytoplasm]
   Note: pseudo-reaction part of the SLIMEr formalism (PR #112); units in mg/gDWh

104. ceramide-1 (C26) [Golgi] SLIME rxn (r_4067)
   ceramide-1 (C26) [Golgi] → 0.680196 ceramide backbone [Golgi] + 0.284483 C18:0 chain [cytoplasm] + 0.396698 C26:0 chain [cytoplasm]
   Note: pseudo-reaction part of the SLIMEr formalism (PR #112); units in mg/gDWh

105. ceramide-2 (C24) [Golgi] SLIME rxn (r_4068)
   ceramide-2 (C24) [Golgi] → 0.668141 ceramide backbone [Golgi] + 0.284483 C18:0 chain [cytoplasm] + 0.368644 C24:0 chain [cytoplasm]
   Note: pseudo-reaction part of the SLIMEr formalism (PR #112); units in mg/gDWh

106. ceramide-2 (C26) [Golgi] SLIME rxn (r_4069)
   ceramide-2 (C26) [Golgi] → 0.696195 ceramide backbone [Golgi] + 0.284483 C18:0 chain [cytoplasm] + 0.396698 C26:0 chain [cytoplasm]
   Note: pseudo-reaction part of the SLIMEr formalism (PR #112); units in mg/gDWh

107. ceramide-2' (C24) [Golgi] SLIME rxn (r_4070)
   ceramide-2' (C24) [Golgi] → 0.668141 ceramide backbone [Golgi] + 0.284483 C18:0 chain [cytoplasm] + 0.368644 C24:0 chain [cytoplasm]
   Note: pseudo-reaction part of the SLIMEr formalism (PR #112); units in mg/gDWh

108. ceramide-2' (C26) [Golgi] SLIME rxn (r_4071)
   ceramide-2' (C26) [Golgi] → 0.696195 ceramide backbone [Golgi] + 0.284483 C18:0 chain [cytoplasm] + 0.396698 C26:0 chain [cytoplasm]
   Note: pseudo-reaction part of the SLIMEr formalism (PR #112); units in mg/gDWh

109. ceramide-3 (C24) [Golgi] SLIME rxn (r_4072)
   ceramide-3 (C24) [Golgi] → 0.684141 ceramide backbone [Golgi] + 0.284483 C18:0 chain [cytoplasm] + 0.368644 C24:0 chain [cytoplasm]
   Note: pseudo-reaction part of the SLIMEr formalism (PR #112); units in mg/gDWh

110. ceramide-3 (C26) [Golgi] SLIME rxn (r_4073)
   ceramide-3 (C26) [Golgi] → 0.712194 ceramide backbone [Golgi] + 0.284483 C18:0 chain [cytoplasm] + 0.396698 C26:0 chain [cytoplasm]
   Note: pseudo-reaction part of the SLIMEr formalism (PR #112); units in mg/gDWh

111. ceramide-4 (C24) [Golgi] SLIME rxn (r_4074)
   ceramide-4 (C24) [Golgi] → 0.70014 ceramide backbone [Golgi] + 0.284483 C18:0 chain [cytoplasm] + 0.368644 C24:0 chain [cytoplasm]
   Note: pseudo-reaction part of the SLIMEr formalism (PR #112); units in mg/gDWh

112. ceramide-4 (C26) [Golgi] SLIME rxn (r_4075)
   ceramide-4 (C26) [Golgi] → 0.728194 ceramide backbone [Golgi] + 0.284483 C18:0 chain [cytoplasm] + 0.396698 C26:0 chain [cytoplasm]
   Note: pseudo-reaction part of the SLIMEr formalism (PR #112); units in mg/gDWh

113. phytosphingosine [endoplasmic reticulum] SLIME rxn (r_4076)
   phytosphingosine [endoplasmic reticulum] → 0.317513 long-chain base backbone [endoplasmic reticulum] + 0.284483 C18:0 chain [cytoplasm]
   Note: pseudo-reaction part of the SLIMEr formalism (PR #112); units in mg/gDWh

114. phytosphingosine 1-phosphate [endoplasmic reticulum] SLIME rxn (r_4077)
   phytosphingosine 1-phosphate [endoplasmic reticulum] → 0.397493 long-chain base phosphate backbone [endoplasmic reticulum] + 0.284483 C18:0 chain [cytoplasm]
   Note: pseudo-reaction part of the SLIMEr formalism (PR #112); units in mg/gDWh

115. sphinganine [endoplasmic reticulum] SLIME rxn (r_4078)
   sphinganine [endoplasmic reticulum] → 0.302521 long-chain base backbone [endoplasmic reticulum] + 0.284483 C18:0 chain [cytoplasm]
   Note: pseudo-reaction part of the SLIMEr formalism (PR #112); units in mg/gDWh

116. sphinganine 1-phosphate [endoplasmic reticulum] SLIME rxn (r_4079)
   sphinganine 1-phosphate [endoplasmic reticulum] → 0.380485 long-chain base phosphate backbone [endoplasmic reticulum] + 0.284483 C18:0 chain [cytoplasm]
   Note: pseudo-reaction part of the SLIMEr formalism (PR #112); units in mg/gDWh

117. phosphatidate (1-16:0, 2-16:1) [endoplasmic reticulum membrane] SLIME rxn (r_4080)
   phosphatidate (1-16:0, 2-16:1) [endoplasmic reticulum membrane] → 0.64487 phosphatidate backbone [endoplasmic reticulum membrane] + 0.256429 C16:0 chain [cytoplasm] + 0.254413 C16:1 chain [cytoplasm]
   Note: pseudo-reaction part of the SLIMEr formalism (PR #112); units in mg/gDWh

118. phosphatidate (1-16:0, 2-18:1) [endoplasmic reticulum membrane] SLIME rxn (r_4081)
   phosphatidate (1-16:0, 2-18:1) [endoplasmic reticulum membrane] → 0.67494 phosphatidate backbone [endoplasmic reticulum membrane] + 0.256429 C16:0 chain [cytoplasm] + 0.282467 C18:1 chain [cytoplasm]
   Note: pseudo-reaction part of the SLIMEr formalism (PR #112); units in mg/gDWh

119. phosphatidate (1-16:1, 2-16:1) [endoplasmic reticulum membrane] SLIME rxn (r_4082)
   phosphatidate (1-16:1, 2-16:1) [endoplasmic reticulum membrane] → 0.64487 phosphatidate backbone [endoplasmic reticulum membrane] + 0.508826 C16:1 chain [cytoplasm]
   Note: pseudo-reaction part of the SLIMEr formalism (PR #112); units in mg/gDWh

120. phosphatidate (1-16:1, 2-18:1) [endoplasmic reticulum membrane] SLIME rxn (r_4083)
   phosphatidate (1-16:1, 2-18:1) [endoplasmic reticulum membrane] → 0.672924 phosphatidate backbone [endoplasmic reticulum membrane] + 0.254413 C16:1 chain [cytoplasm] + 0.282467 C18:1 chain [cytoplasm]
   Note: pseudo-reaction part of the SLIMEr formalism (PR #112); units in mg/gDWh

121. phosphatidate (1-18:0, 2-16:1) [endoplasmic reticulum membrane] SLIME rxn (r_4084)
   phosphatidate (1-18:0, 2-16:1) [endoplasmic reticulum membrane] → 0.67494 phosphatidate backbone [endoplasmic reticulum membrane] + 0.254413 C16:1 chain [cytoplasm] + 0.284483 C18:0 chain [cytoplasm]
   Note: pseudo-reaction part of the SLIMEr formalism (PR #112); units in mg/gDWh

122. phosphatidate (1-18:0, 2-18:1) [endoplasmic reticulum membrane] SLIME rxn (r_4085)
   phosphatidate (1-18:0, 2-18:1) [endoplasmic reticulum membrane] → 0.702993 phosphatidate backbone [endoplasmic reticulum membrane] + 0.284483 C18:0 chain [cytoplasm] + 0.282467 C18:1 chain [cytoplasm]
   Note: pseudo-reaction part of the SLIMEr formalism (PR #112); units in mg/gDWh

123. phosphatidate (1-18:1, 2-16:1) [endoplasmic reticulum membrane] SLIME rxn (r_4086)
   phosphatidate (1-18:1, 2-16:1) [endoplasmic reticulum membrane] → 0.672924 phosphatidate backbone [endoplasmic reticulum membrane] + 0.254413 C16:1 chain [cytoplasm] + 0.282467 C18:1 chain [cytoplasm]
   Note: pseudo-reaction part of the SLIMEr formalism (PR #112); units in mg/gDWh

124. phosphatidate (1-18:1, 2-18:1) [endoplasmic reticulum membrane] SLIME rxn (r_4087)
   phosphatidate (1-18:1, 2-18:1) [endoplasmic reticulum membrane] → 0.700978 phosphatidate backbone [endoplasmic reticulum membrane] + 0.564934 C18:1 chain [cytoplasm]
   Note: pseudo-reaction part of the SLIMEr formalism (PR #112); units in mg/gDWh

125. diglyceride (1-16:0, 2-16:1) [endoplasmic reticulum membrane] SLIME rxn (r_4088)
   diglyceride (1-16:0, 2-16:1) [endoplasmic reticulum membrane] → 0.568922 diglyceride backbone [endoplasmic reticulum membrane] + 0.256429 C16:0 chain [cytoplasm] + 0.254413 C16:1 chain [cytoplasm]
   Note: pseudo-reaction part of the SLIMEr formalism (PR #112); units in mg/gDWh

126. diglyceride (1-16:0, 2-18:1) [endoplasmic reticulum membrane] SLIME rxn (r_4089)
   diglyceride (1-16:0, 2-18:1) [endoplasmic reticulum membrane] → 0.59496 diglyceride backbone [endoplasmic reticulum membrane] + 0.256429 C16:0 chain [cytoplasm] + 0.282467 C18:1 chain [cytoplasm]
   Note: pseudo-reaction part of the SLIMEr formalism (PR #112); units in mg/gDWh

127. diglyceride (1-16:1, 2-16:1) [endoplasmic reticulum membrane] SLIME rxn (r_4090)
   diglyceride (1-16:1, 2-16:1) [endoplasmic reticulum membrane] → 0.56489 diglyceride backbone [endoplasmic reticulum membrane] + 0.508826 C16:1 chain [cytoplasm]
   Note: pseudo-reaction part of the SLIMEr formalism (PR #112); units in mg/gDWh

128. diglyceride (1-16:1, 2-18:1) [endoplasmic reticulum membrane] SLIME rxn (r_4091)
   diglyceride (1-16:1, 2-18:1) [endoplasmic reticulum membrane] → 0.592944 diglyceride backbone [endoplasmic reticulum membrane] + 0.254413 C16:1 chain [cytoplasm] + 0.282467 C18:1 chain [cytoplasm]
   Note: pseudo-reaction part of the SLIMEr formalism (PR #112); units in mg/gDWh

129. diglyceride (1-18:0, 2-16:1) [endoplasmic reticulum membrane] SLIME rxn (r_4092)
   diglyceride (1-18:0, 2-16:1) [endoplasmic reticulum membrane] → 0.59496 diglyceride backbone [endoplasmic reticulum membrane] + 0.254413 C16:1 chain [cytoplasm] + 0.284483 C18:0 chain [cytoplasm]
   Note: pseudo-reaction part of the SLIMEr formalism (PR #112); units in mg/gDWh

130. diglyceride (1-18:0, 2-18:1) [endoplasmic reticulum membrane] SLIME rxn (r_4093)
   diglyceride (1-18:0, 2-18:1) [endoplasmic reticulum membrane] → 0.623014 diglyceride backbone [endoplasmic reticulum membrane] + 0.284483 C18:0 chain [cytoplasm] + 0.282467 C18:1 chain [cytoplasm]
   Note: pseudo-reaction part of the SLIMEr formalism (PR #112); units in mg/gDWh

131. diglyceride (1-18:1, 2-16:1) [endoplasmic reticulum membrane] SLIME rxn (r_4094)
   diglyceride (1-18:1, 2-16:1) [endoplasmic reticulum membrane] → 0.592944 diglyceride backbone [endoplasmic reticulum membrane] + 0.254413 C16:1 chain [cytoplasm] + 0.282467 C18:1 chain [cytoplasm]
   Note: pseudo-reaction part of the SLIMEr formalism (PR #112); units in mg/gDWh

132. diglyceride (1-18:1, 2-18:1) [endoplasmic reticulum membrane] SLIME rxn (r_4095)
   diglyceride (1-18:1, 2-18:1) [endoplasmic reticulum membrane] → 0.620998 diglyceride backbone [endoplasmic reticulum membrane] + 0.564934 C18:1 chain [cytoplasm]
   Note: pseudo-reaction part of the SLIMEr formalism (PR #112); units in mg/gDWh

133. sn-2-acyl-1-lysophosphatidylinositol (16:1) [endoplasmic reticulum membrane] SLIME rxn (r_4096)
   sn-2-acyl-1-lysophosphatidylinositol (16:1) [endoplasmic reticulum membrane] → 0.564567 sn-2-acyl-1-lysophosphatidylinositol backbone [endoplasmic reticulum membrane] + 0.254413 C16:1 chain [cytoplasm]
   Note: pseudo-reaction part of the SLIMEr formalism (PR #112); units in mg/gDWh

134. sn-2-acyl-1-lysophosphatidylinositol (18:1) [endoplasmic reticulum membrane] SLIME rxn (r_4097)
   sn-2-acyl-1-lysophosphatidylinositol (18:1) [endoplasmic reticulum membrane] → 0.592621 sn-2-acyl-1-lysophosphatidylinositol backbone [endoplasmic reticulum membrane] + 0.282467 C18:1 chain [cytoplasm]
   Note: pseudo-reaction part of the SLIMEr formalism (PR #112); units in mg/gDWh

135. phosphatidylglycerol (1-16:0, 2-16:1) [mitochondrial membrane] SLIME rxn (r_4098)
   phosphatidylglycerol (1-16:0, 2-16:1) [mitochondrial membrane] → 0.720965 phosphatidylglycerol backbone [mitochondrial membrane] + 0.256429 C16:0 chain [cytoplasm] + 0.254413 C16:1 chain [cytoplasm]
   Note: pseudo-reaction part of the SLIMEr formalism (PR #112); units in mg/gDWh

136. phosphatidylglycerol (1-16:1, 2-16:1) [mitochondrial membrane] SLIME rxn (r_4099)
   phosphatidylglycerol (1-16:1, 2-16:1) [mitochondrial membrane] → 0.71895 phosphatidylglycerol backbone [mitochondrial membrane] + 0.508826 C16:1 chain [cytoplasm]
   Note: pseudo-reaction part of the SLIMEr formalism (PR #112); units in mg/gDWh

137. phosphatidylglycerol (1-18:0, 2-16:1) [mitochondrial membrane] SLIME rxn (r_4100)
   phosphatidylglycerol (1-18:0, 2-16:1) [mitochondrial membrane] → 0.749019 phosphatidylglycerol backbone [mitochondrial membrane] + 0.254413 C16:1 chain [cytoplasm] + 0.284483 C18:0 chain [cytoplasm]
   Note: pseudo-reaction part of the SLIMEr formalism (PR #112); units in mg/gDWh

138. phosphatidylglycerol (1-18:1, 2-16:1) [mitochondrial membrane] SLIME rxn (r_4101)
   phosphatidylglycerol (1-18:1, 2-16:1) [mitochondrial membrane] → 0.747003 phosphatidylglycerol backbone [mitochondrial membrane] + 0.254413 C16:1 chain [cytoplasm] + 0.282467 C18:1 chain [cytoplasm]
   Note: pseudo-reaction part of the SLIMEr formalism (PR #112); units in mg/gDWh

139. phosphatidylglycerol (1-16:0, 2-18:1) [mitochondrial membrane] SLIME rxn (r_4102)
   phosphatidylglycerol (1-16:0, 2-18:1) [mitochondrial membrane] → 0.749019 phosphatidylglycerol backbone [mitochondrial membrane] + 0.256429 C16:0 chain [cytoplasm] + 0.282467 C18:1 chain [cytoplasm]
   Note: pseudo-reaction part of the SLIMEr formalism (PR #112); units in mg/gDWh

140. phosphatidylglycerol (1-16:1, 2-18:1) [mitochondrial membrane] SLIME rxn (r_4103)
   phosphatidylglycerol (1-16:1, 2-18:1) [mitochondrial membrane] → 0.747003 phosphatidylglycerol backbone [mitochondrial membrane] + 0.254413 C16:1 chain [cytoplasm] + 0.282467 C18:1 chain [cytoplasm]
   Note: pseudo-reaction part of the SLIMEr formalism (PR #112); units in mg/gDWh

141. cardiolipin (1-16:0, 2-16:1, 3-16:0, 4-16:1) [mitochondrial membrane] SLIME rxn (r_4104)
   cardiolipin (1-16:0, 2-16:1, 3-16:0, 4-16:1) [mitochondrial membrane] → 1.35185 cardiolipin backbone [mitochondrial membrane] + 0.512858 C16:0 chain [cytoplasm] + 0.508826 C16:1 chain [cytoplasm]
   Note: pseudo-reaction part of the SLIMEr formalism (PR #112); units in mg/gDWh

142. cardiolipin (1-16:0, 2-16:1, 3-16:1, 4-16:1) [mitochondrial membrane] SLIME rxn (r_4105)
   cardiolipin (1-16:0, 2-16:1, 3-16:1, 4-16:1) [mitochondrial membrane] → 1.34782 cardiolipin backbone [mitochondrial membrane] + 0.256429 C16:0 chain [cytoplasm] + 0.763239 C16:1 chain [cytoplasm]
   Note: pseudo-reaction part of the SLIMEr formalism (PR #112); units in mg/gDWh

143. cardiolipin (1-16:0, 2-16:1, 3-18:0, 4-16:1) [mitochondrial membrane] SLIME rxn (r_4106)
   cardiolipin (1-16:0, 2-16:1, 3-18:0, 4-16:1) [mitochondrial membrane] → 1.37991 cardiolipin backbone [mitochondrial membrane] + 0.256429 C16:0 chain [cytoplasm] + 0.508826 C16:1 chain [cytoplasm] + 0.284483 C18:0 chain [cytoplasm]
   Note: pseudo-reaction part of the SLIMEr formalism (PR #112); units in mg/gDWh

144. cardiolipin (1-16:0, 2-16:1, 3-18:1, 4-16:1) [mitochondrial membrane] SLIME rxn (r_4107)
   cardiolipin (1-16:0, 2-16:1, 3-18:1, 4-16:1) [mitochondrial membrane] → 1.37587 cardiolipin backbone [mitochondrial membrane] + 0.256429 C16:0 chain [cytoplasm] + 0.508826 C16:1 chain [cytoplasm] + 0.282467 C18:1 chain [cytoplasm]
   Note: pseudo-reaction part of the SLIMEr formalism (PR #112); units in mg/gDWh

145. cardiolipin (1-16:0, 2-16:1, 3-16:0, 4-18:1) [mitochondrial membrane] SLIME rxn (r_4108)
   cardiolipin (1-16:0, 2-16:1, 3-16:0, 4-18:1) [mitochondrial membrane] → 1.37991 cardiolipin backbone [mitochondrial membrane] + 0.512858 C16:0 chain [cytoplasm] + 0.254413 C16:1 chain [cytoplasm] + 0.282467 C18:1 chain [cytoplasm]
   Note: pseudo-reaction part of the SLIMEr formalism (PR #112); units in mg/gDWh

146. cardiolipin (1-16:0, 2-16:1, 3-16:1, 4-18:1) [mitochondrial membrane] SLIME rxn (r_4109)
   cardiolipin (1-16:0, 2-16:1, 3-16:1, 4-18:1) [mitochondrial membrane] → 1.37587 cardiolipin backbone [mitochondrial membrane] + 0.256429 C16:0 chain [cytoplasm] + 0.508826 C16:1 chain [cytoplasm] + 0.282467 C18:1 chain [cytoplasm]
   Note: pseudo-reaction part of the SLIMEr formalism (PR #112); units in mg/gDWh

147. cardiolipin (1-16:1, 2-16:1, 3-16:0, 4-16:1) [mitochondrial membrane] SLIME rxn (r_4110)
   cardiolipin (1-16:1, 2-16:1, 3-16:0, 4-16:1) [mitochondrial membrane] → 1.34984 cardiolipin backbone [mitochondrial membrane] + 0.256429 C16:0 chain [cytoplasm] + 0.763239 C16:1 chain [cytoplasm]
   Note: pseudo-reaction part of the SLIMEr formalism (PR #112); units in mg/gDWh

148. cardiolipin (1-16:1, 2-16:1, 3-16:1, 4-16:1) [mitochondrial membrane] SLIME rxn (r_4111)
   cardiolipin (1-16:1, 2-16:1, 3-16:1, 4-16:1) [mitochondrial membrane] → 1.3458 cardiolipin backbone [mitochondrial membrane] + 1.01765 C16:1 chain [cytoplasm]
   Note: pseudo-reaction part of the SLIMEr formalism (PR #112); units in mg/gDWh

149. cardiolipin (1-16:1, 2-16:1, 3-18:0, 4-16:1) [mitochondrial membrane] SLIME rxn (r_4112)
   cardiolipin (1-16:1, 2-16:1, 3-18:0, 4-16:1) [mitochondrial membrane] → 1.37789 cardiolipin backbone [mitochondrial membrane] + 0.763239 C16:1 chain [cytoplasm] + 0.284483 C18:0 chain [cytoplasm]
   Note: pseudo-reaction part of the SLIMEr formalism (PR #112); units in mg/gDWh

150. cardiolipin (1-16:1, 2-16:1, 3-18:1, 4-16:1) [mitochondrial membrane] SLIME rxn (r_4113)
   cardiolipin (1-16:1, 2-16:1, 3-18:1, 4-16:1) [mitochondrial membrane] → 1.37386 cardiolipin backbone [mitochondrial membrane] + 0.763239 C16:1 chain [cytoplasm] + 0.282467 C18:1 chain [cytoplasm]
   Note: pseudo-reaction part of the SLIMEr formalism (PR #112); units in mg/gDWh

151. cardiolipin (1-16:1, 2-16:1, 3-16:0, 4-18:1) [mitochondrial membrane] SLIME rxn (r_4114)
   cardiolipin (1-16:1, 2-16:1, 3-16:0, 4-18:1) [mitochondrial membrane] → 1.37789 cardiolipin backbone [mitochondrial membrane] + 0.256429 C16:0 chain [cytoplasm] + 0.508826 C16:1 chain [cytoplasm] + 0.282467 C18:1 chain [cytoplasm]
   Note: pseudo-reaction part of the SLIMEr formalism (PR #112); units in mg/gDWh

152. cardiolipin (1-16:1, 2-16:1, 3-16:1, 4-18:1) [mitochondrial membrane] SLIME rxn (r_4115)
   cardiolipin (1-16:1, 2-16:1, 3-16:1, 4-18:1) [mitochondrial membrane] → 1.37386 cardiolipin backbone [mitochondrial membrane] + 0.763239 C16:1 chain [cytoplasm] + 0.282467 C18:1 chain [cytoplasm]
   Note: pseudo-reaction part of the SLIMEr formalism (PR #112); units in mg/gDWh

153. cardiolipin (1-18:0, 2-16:1, 3-16:0, 4-16:1) [mitochondrial membrane] SLIME rxn (r_4116)
   cardiolipin (1-18:0, 2-16:1, 3-16:0, 4-16:1) [mitochondrial membrane] → 1.37991 cardiolipin backbone [mitochondrial membrane] + 0.256429 C16:0 chain [cytoplasm] + 0.508826 C16:1 chain [cytoplasm] + 0.284483 C18:0 chain [cytoplasm]
   Note: pseudo-reaction part of the SLIMEr formalism (PR #112); units in mg/gDWh

154. cardiolipin (1-18:0, 2-16:1, 3-16:1, 4-16:1) [mitochondrial membrane] SLIME rxn (r_4117)
   cardiolipin (1-18:0, 2-16:1, 3-16:1, 4-16:1) [mitochondrial membrane] → 1.37587 cardiolipin backbone [mitochondrial membrane] + 0.763239 C16:1 chain [cytoplasm] + 0.284483 C18:0 chain [cytoplasm]
   Note: pseudo-reaction part of the SLIMEr formalism (PR #112); units in mg/gDWh

155. cardiolipin (1-18:0, 2-16:1, 3-18:0, 4-16:1) [mitochondrial membrane] SLIME rxn (r_4118)
   cardiolipin (1-18:0, 2-16:1, 3-18:0, 4-16:1) [mitochondrial membrane] → 1.40796 cardiolipin backbone [mitochondrial membrane] + 0.508826 C16:1 chain [cytoplasm] + 0.568965 C18:0 chain [cytoplasm]
   Note: pseudo-reaction part of the SLIMEr formalism (PR #112); units in mg/gDWh

156. cardiolipin (1-18:0, 2-16:1, 3-18:1, 4-16:1) [mitochondrial membrane] SLIME rxn (r_4119)
   cardiolipin (1-18:0, 2-16:1, 3-18:1, 4-16:1) [mitochondrial membrane] → 1.40393 cardiolipin backbone [mitochondrial membrane] + 0.508826 C16:1 chain [cytoplasm] + 0.284483 C18:0 chain [cytoplasm] + 0.282467 C18:1 chain [cytoplasm]
   Note: pseudo-reaction part of the SLIMEr formalism (PR #112); units in mg/gDWh

157. cardiolipin (1-18:0, 2-16:1, 3-16:0, 4-18:1) [mitochondrial membrane] SLIME rxn (r_4120)
   cardiolipin (1-18:0, 2-16:1, 3-16:0, 4-18:1) [mitochondrial membrane] → 1.40796 cardiolipin backbone [mitochondrial membrane] + 0.256429 C16:0 chain [cytoplasm] + 0.254413 C16:1 chain [cytoplasm] + 0.284483 C18:0 chain [cytoplasm] + 0.282467 C18:1 chain [cytoplasm]
   Note: pseudo-reaction part of the SLIMEr formalism (PR #112); units in mg/gDWh

158. cardiolipin (1-18:0, 2-16:1, 3-16:1, 4-18:1) [mitochondrial membrane] SLIME rxn (r_4121)
   cardiolipin (1-18:0, 2-16:1, 3-16:1, 4-18:1) [mitochondrial membrane] → 1.40393 cardiolipin backbone [mitochondrial membrane] + 0.508826 C16:1 chain [cytoplasm] + 0.284483 C18:0 chain [cytoplasm] + 0.282467 C18:1 chain [cytoplasm]
   Note: pseudo-reaction part of the SLIMEr formalism (PR #112); units in mg/gDWh

159. cardiolipin (1-18:1, 2-16:1, 3-16:0, 4-16:1) [mitochondrial membrane] SLIME rxn (r_4122)
   cardiolipin (1-18:1, 2-16:1, 3-16:0, 4-16:1) [mitochondrial membrane] → 1.37789 cardiolipin backbone [mitochondrial membrane] + 0.256429 C16:0 chain [cytoplasm] + 0.508826 C16:1 chain [cytoplasm] + 0.282467 C18:1 chain [cytoplasm]
   Note: pseudo-reaction part of the SLIMEr formalism (PR #112); units in mg/gDWh

160. cardiolipin (1-18:1, 2-16:1, 3-16:1, 4-16:1) [mitochondrial membrane] SLIME rxn (r_4123)
   cardiolipin (1-18:1, 2-16:1, 3-16:1, 4-16:1) [mitochondrial membrane] → 1.37386 cardiolipin backbone [mitochondrial membrane] + 0.763239 C16:1 chain [cytoplasm] + 0.282467 C18:1 chain [cytoplasm]
   Note: pseudo-reaction part of the SLIMEr formalism (PR #112); units in mg/gDWh

161. cardiolipin (1-18:1, 2-16:1, 3-18:0, 4-16:1) [mitochondrial membrane] SLIME rxn (r_4124)
   cardiolipin (1-18:1, 2-16:1, 3-18:0, 4-16:1) [mitochondrial membrane] → 1.40594 cardiolipin backbone [mitochondrial membrane] + 0.508826 C16:1 chain [cytoplasm] + 0.284483 C18:0 chain [cytoplasm] + 0.282467 C18:1 chain [cytoplasm]
   Note: pseudo-reaction part of the SLIMEr formalism (PR #112); units in mg/gDWh

162. cardiolipin (1-18:1, 2-16:1, 3-18:1, 4-16:1) [mitochondrial membrane] SLIME rxn (r_4125)
   cardiolipin (1-18:1, 2-16:1, 3-18:1, 4-16:1) [mitochondrial membrane] → 1.40191 cardiolipin backbone [mitochondrial membrane] + 0.508826 C16:1 chain [cytoplasm] + 0.564934 C18:1 chain [cytoplasm]
   Note: pseudo-reaction part of the SLIMEr formalism (PR #112); units in mg/gDWh

163. cardiolipin (1-18:1, 2-16:1, 3-16:0, 4-18:1) [mitochondrial membrane] SLIME rxn (r_4126)
   cardiolipin (1-18:1, 2-16:1, 3-16:0, 4-18:1) [mitochondrial membrane] → 1.40594 cardiolipin backbone [mitochondrial membrane] + 0.256429 C16:0 chain [cytoplasm] + 0.254413 C16:1 chain [cytoplasm] + 0.564934 C18:1 chain [cytoplasm]
   Note: pseudo-reaction part of the SLIMEr formalism (PR #112); units in mg/gDWh

164. cardiolipin (1-18:1, 2-16:1, 3-16:1, 4-18:1) [mitochondrial membrane] SLIME rxn (r_4127)
   cardiolipin (1-18:1, 2-16:1, 3-16:1, 4-18:1) [mitochondrial membrane] → 1.40191 cardiolipin backbone [mitochondrial membrane] + 0.508826 C16:1 chain [cytoplasm] + 0.564934 C18:1 chain [cytoplasm]
   Note: pseudo-reaction part of the SLIMEr formalism (PR #112); units in mg/gDWh

165. cardiolipin (1-16:0, 2-18:1, 3-16:0, 4-16:1) [mitochondrial membrane] SLIME rxn (r_4128)
   cardiolipin (1-16:0, 2-18:1, 3-16:0, 4-16:1) [mitochondrial membrane] → 1.37991 cardiolipin backbone [mitochondrial membrane] + 0.512858 C16:0 chain [cytoplasm] + 0.254413 C16:1 chain [cytoplasm] + 0.282467 C18:1 chain [cytoplasm]
   Note: pseudo-reaction part of the SLIMEr formalism (PR #112); units in mg/gDWh

166. cardiolipin (1-16:0, 2-18:1, 3-16:1, 4-16:1) [mitochondrial membrane] SLIME rxn (r_4129)
   cardiolipin (1-16:0, 2-18:1, 3-16:1, 4-16:1) [mitochondrial membrane] → 1.37587 cardiolipin backbone [mitochondrial membrane] + 0.256429 C16:0 chain [cytoplasm] + 0.508826 C16:1 chain [cytoplasm] + 0.282467 C18:1 chain [cytoplasm]
   Note: pseudo-reaction part of the SLIMEr formalism (PR #112); units in mg/gDWh

167. cardiolipin (1-16:0, 2-18:1, 3-18:0, 4-16:1) [mitochondrial membrane] SLIME rxn (r_4130)
   cardiolipin (1-16:0, 2-18:1, 3-18:0, 4-16:1) [mitochondrial membrane] → 1.40796 cardiolipin backbone [mitochondrial membrane] + 0.256429 C16:0 chain [cytoplasm] + 0.254413 C16:1 chain [cytoplasm] + 0.284483 C18:0 chain [cytoplasm] + 0.282467 C18:1 chain [cytoplasm]
   Note: pseudo-reaction part of the SLIMEr formalism (PR #112); units in mg/gDWh

168. cardiolipin (1-16:0, 2-18:1, 3-18:1, 4-16:1) [mitochondrial membrane] SLIME rxn (r_4131)
   cardiolipin (1-16:0, 2-18:1, 3-18:1, 4-16:1) [mitochondrial membrane] → 1.40393 cardiolipin backbone [mitochondrial membrane] + 0.256429 C16:0 chain [cytoplasm] + 0.254413 C16:1 chain [cytoplasm] + 0.564934 C18:1 chain [cytoplasm]
   Note: pseudo-reaction part of the SLIMEr formalism (PR #112); units in mg/gDWh

169. cardiolipin (1-16:0, 2-18:1, 3-16:0, 4-18:1) [mitochondrial membrane] SLIME rxn (r_4132)
   cardiolipin (1-16:0, 2-18:1, 3-16:0, 4-18:1) [mitochondrial membrane] → 1.40796 cardiolipin backbone [mitochondrial membrane] + 0.512858 C16:0 chain [cytoplasm] + 0.564934 C18:1 chain [cytoplasm]
   Note: pseudo-reaction part of the SLIMEr formalism (PR #112); units in mg/gDWh

170. cardiolipin (1-16:0, 2-18:1, 3-16:1, 4-18:1) [mitochondrial membrane] SLIME rxn (r_4133)
   cardiolipin (1-16:0, 2-18:1, 3-16:1, 4-18:1) [mitochondrial membrane] → 1.40393 cardiolipin backbone [mitochondrial membrane] + 0.256429 C16:0 chain [cytoplasm] + 0.254413 C16:1 chain [cytoplasm] + 0.564934 C18:1 chain [cytoplasm]
   Note: pseudo-reaction part of the SLIMEr formalism (PR #112); units in mg/gDWh

171. cardiolipin (1-16:1, 2-18:1, 3-16:0, 4-16:1) [mitochondrial membrane] SLIME rxn (r_4134)
   cardiolipin (1-16:1, 2-18:1, 3-16:0, 4-16:1) [mitochondrial membrane] → 1.37789 cardiolipin backbone [mitochondrial membrane] + 0.256429 C16:0 chain [cytoplasm] + 0.508826 C16:1 chain [cytoplasm] + 0.282467 C18:1 chain [cytoplasm]
   Note: pseudo-reaction part of the SLIMEr formalism (PR #112); units in mg/gDWh

172. cardiolipin (1-16:1, 2-18:1, 3-16:1, 4-16:1) [mitochondrial membrane] SLIME rxn (r_4135)
   cardiolipin (1-16:1, 2-18:1, 3-16:1, 4-16:1) [mitochondrial membrane] → 1.37386 cardiolipin backbone [mitochondrial membrane] + 0.763239 C16:1 chain [cytoplasm] + 0.282467 C18:1 chain [cytoplasm]
   Note: pseudo-reaction part of the SLIMEr formalism (PR #112); units in mg/gDWh

173. cardiolipin (1-16:1, 2-18:1, 3-18:0, 4-16:1) [mitochondrial membrane] SLIME rxn (r_4136)
   cardiolipin (1-16:1, 2-18:1, 3-18:0, 4-16:1) [mitochondrial membrane] → 1.40594 cardiolipin backbone [mitochondrial membrane] + 0.508826 C16:1 chain [cytoplasm] + 0.284483 C18:0 chain [cytoplasm] + 0.282467 C18:1 chain [cytoplasm]
   Note: pseudo-reaction part of the SLIMEr formalism (PR #112); units in mg/gDWh

174. cardiolipin (1-16:1, 2-18:1, 3-18:1, 4-16:1) [mitochondrial membrane] SLIME rxn (r_4137)
   cardiolipin (1-16:1, 2-18:1, 3-18:1, 4-16:1) [mitochondrial membrane] → 1.40191 cardiolipin backbone [mitochondrial membrane] + 0.508826 C16:1 chain [cytoplasm] + 0.564934 C18:1 chain [cytoplasm]
   Note: pseudo-reaction part of the SLIMEr formalism (PR #112); units in mg/gDWh

175. cardiolipin (1-16:1, 2-18:1, 3-16:0, 4-18:1) [mitochondrial membrane] SLIME rxn (r_4138)
   cardiolipin (1-16:1, 2-18:1, 3-16:0, 4-18:1) [mitochondrial membrane] → 1.40594 cardiolipin backbone [mitochondrial membrane] + 0.256429 C16:0 chain [cytoplasm] + 0.254413 C16:1 chain [cytoplasm] + 0.564934 C18:1 chain [cytoplasm]
   Note: pseudo-reaction part of the SLIMEr formalism (PR #112); units in mg/gDWh

176. cardiolipin (1-16:1, 2-18:1, 3-16:1, 4-18:1) [mitochondrial membrane] SLIME rxn (r_4139)
   cardiolipin (1-16:1, 2-18:1, 3-16:1, 4-18:1) [mitochondrial membrane] → 1.40191 cardiolipin backbone [mitochondrial membrane] + 0.508826 C16:1 chain [cytoplasm] + 0.564934 C18:1 chain [cytoplasm]
   Note: pseudo-reaction part of the SLIMEr formalism (PR #112); units in mg/gDWh

177. cardiolipin (1-18:1, 2-18:1, 3-16:0, 4-16:1) [mitochondrial membrane] SLIME rxn (r_4140)
   cardiolipin (1-18:1, 2-18:1, 3-16:0, 4-16:1) [mitochondrial membrane] → 1.40594 cardiolipin backbone [mitochondrial membrane] + 0.256429 C16:0 chain [cytoplasm] + 0.254413 C16:1 chain [cytoplasm] + 0.564934 C18:1 chain [cytoplasm]
   Note: pseudo-reaction part of the SLIMEr formalism (PR #112); units in mg/gDWh

178. cardiolipin (1-18:1, 2-18:1, 3-16:1, 4-16:1) [mitochondrial membrane] SLIME rxn (r_4141)
   cardiolipin (1-18:1, 2-18:1, 3-16:1, 4-16:1) [mitochondrial membrane] → 1.40191 cardiolipin backbone [mitochondrial membrane] + 0.508826 C16:1 chain [cytoplasm] + 0.564934 C18:1 chain [cytoplasm]
   Note: pseudo-reaction part of the SLIMEr formalism (PR #112); units in mg/gDWh

179. cardiolipin (1-18:1, 2-18:1, 3-18:0, 4-16:1) [mitochondrial membrane] SLIME rxn (r_4142)
   cardiolipin (1-18:1, 2-18:1, 3-18:0, 4-16:1) [mitochondrial membrane] → 1.434 cardiolipin backbone [mitochondrial membrane] + 0.254413 C16:1 chain [cytoplasm] + 0.284483 C18:0 chain [cytoplasm] + 0.564934 C18:1 chain [cytoplasm]
   Note: pseudo-reaction part of the SLIMEr formalism (PR #112); units in mg/gDWh

180. cardiolipin (1-18:1, 2-18:1, 3-18:1, 4-16:1) [mitochondrial membrane] SLIME rxn (r_4143)
   cardiolipin (1-18:1, 2-18:1, 3-18:1, 4-16:1) [mitochondrial membrane] → 1.42997 cardiolipin backbone [mitochondrial membrane] + 0.254413 C16:1 chain [cytoplasm] + 0.8474 C18:1 chain [cytoplasm]
   Note: pseudo-reaction part of the SLIMEr formalism (PR #112); units in mg/gDWh

181. cardiolipin (1-18:1, 2-18:1, 3-16:0, 4-18:1) [mitochondrial membrane] SLIME rxn (r_4144)
   cardiolipin (1-18:1, 2-18:1, 3-16:0, 4-18:1) [mitochondrial membrane] → 1.434 cardiolipin backbone [mitochondrial membrane] + 0.256429 C16:0 chain [cytoplasm] + 0.8474 C18:1 chain [cytoplasm]
   Note: pseudo-reaction part of the SLIMEr formalism (PR #112); units in mg/gDWh

182. cardiolipin (1-18:1, 2-18:1, 3-16:1, 4-18:1) [mitochondrial membrane] SLIME rxn (r_4145)
   cardiolipin (1-18:1, 2-18:1, 3-16:1, 4-18:1) [mitochondrial membrane] → 1.42997 cardiolipin backbone [mitochondrial membrane] + 0.254413 C16:1 chain [cytoplasm] + 0.8474 C18:1 chain [cytoplasm]
   Note: pseudo-reaction part of the SLIMEr formalism (PR #112); units in mg/gDWh

183. cardiolipin (1-16:0, 2-16:1, 3-18:1, 4-18:1) [mitochondrial membrane] SLIME rxn (r_4146)
   cardiolipin (1-16:0, 2-16:1, 3-18:1, 4-18:1) [mitochondrial membrane] → 1.40393 cardiolipin backbone [mitochondrial membrane] + 0.256429 C16:0 chain [cytoplasm] + 0.254413 C16:1 chain [cytoplasm] + 0.564934 C18:1 chain [cytoplasm]
   Note: pseudo-reaction part of the SLIMEr formalism (PR #112); units in mg/gDWh

184. cardiolipin (1-16:1, 2-16:1, 3-18:1, 4-18:1) [mitochondrial membrane] SLIME rxn (r_4147)
   cardiolipin (1-16:1, 2-16:1, 3-18:1, 4-18:1) [mitochondrial membrane] → 1.40191 cardiolipin backbone [mitochondrial membrane] + 0.508826 C16:1 chain [cytoplasm] + 0.564934 C18:1 chain [cytoplasm]
   Note: pseudo-reaction part of the SLIMEr formalism (PR #112); units in mg/gDWh

185. cardiolipin (1-18:0, 2-16:1, 3-18:1, 4-18:1) [mitochondrial membrane] SLIME rxn (r_4148)
   cardiolipin (1-18:0, 2-16:1, 3-18:1, 4-18:1) [mitochondrial membrane] → 1.43198 cardiolipin backbone [mitochondrial membrane] + 0.254413 C16:1 chain [cytoplasm] + 0.284483 C18:0 chain [cytoplasm] + 0.564934 C18:1 chain [cytoplasm]
   Note: pseudo-reaction part of the SLIMEr formalism (PR #112); units in mg/gDWh

186. cardiolipin (1-18:1, 2-16:1, 3-18:1, 4-18:1) [mitochondrial membrane] SLIME rxn (r_4149)
   cardiolipin (1-18:1, 2-16:1, 3-18:1, 4-18:1) [mitochondrial membrane] → 1.42997 cardiolipin backbone [mitochondrial membrane] + 0.254413 C16:1 chain [cytoplasm] + 0.8474 C18:1 chain [cytoplasm]
   Note: pseudo-reaction part of the SLIMEr formalism (PR #112); units in mg/gDWh

187. cardiolipin (1-16:0, 2-18:1, 3-18:1, 4-18:1) [mitochondrial membrane] SLIME rxn (r_4150)
   cardiolipin (1-16:0, 2-18:1, 3-18:1, 4-18:1) [mitochondrial membrane] → 1.43198 cardiolipin backbone [mitochondrial membrane] + 0.256429 C16:0 chain [cytoplasm] + 0.8474 C18:1 chain [cytoplasm]
   Note: pseudo-reaction part of the SLIMEr formalism (PR #112); units in mg/gDWh

188. cardiolipin (1-16:1, 2-18:1, 3-18:1, 4-18:1) [mitochondrial membrane] SLIME rxn (r_4151)
   cardiolipin (1-16:1, 2-18:1, 3-18:1, 4-18:1) [mitochondrial membrane] → 1.42997 cardiolipin backbone [mitochondrial membrane] + 0.254413 C16:1 chain [cytoplasm] + 0.8474 C18:1 chain [cytoplasm]
   Note: pseudo-reaction part of the SLIMEr formalism (PR #112); units in mg/gDWh